Cardiolipin Biosynthesis CL(18:1(11Z)/20:4(5Z,8Z,11Z,14Z)/22:5(7Z,10Z,13Z,16Z,19Z)/18:1(11Z)) (SMP0078946, PW079962)

Organism: Bos taurus
Category: Metabolic

Reactions
1. NADH + Dihydroxyacetone phosphate + Hydrogen Ion => NAD + Glycerol 3-phosphate; catalyst: Glycerol-3-phosphate dehydrogenase [NAD(+)], cytoplasmic (GPD1)
2. Glycerol 3-phosphate + cis-Vaccenoyl-CoA => Coenzyme A + LPA(18:1(11Z)/0:0); catalyst: Dihydroxyacetone phosphate acyltransferase (GNPAT)
3. Arachidonyl-CoA + LPA(18:1(11Z)/0:0) => Coenzyme A + PA(18:1(11Z)/20:4(5Z,8Z,11Z,14Z)); catalyst: 1-acyl-sn-glycerol-3-phosphate acyltransferase delta (AGPAT4)
4. Transport: PA(18:1(11Z)/20:4(5Z,8Z,11Z,14Z)) [Mitochondrial Outer Membrane] => PA(18:1(11Z)/20:4(5Z,8Z,11Z,14Z)) [Mitochondrial Inner Membrane]
5. Cytidine triphosphate + PA(18:1(11Z)/20:4(5Z,8Z,11Z,14Z)) => CDP-DG(18:1(11Z)/20:4(5Z,8Z,11Z,14Z)) + Pyrophosphate; catalyst: Phosphatidate cytidylyltransferase 2 (CDS2); EC 2.7.7.41
6. CDP-DG(18:1(11Z)/20:4(5Z,8Z,11Z,14Z)) + Glycerol 3-phosphate => Cytidine monophosphate + PGP(18:1(11Z)/20:4(5Z,8Z,11Z,14Z)); catalyst: CDP-diacylglycerol--glycerol-3-phosphate 3-phosphatidyltransferase, mitochondrial (PGS1); EC 2.7.8.5
7. Water + PGP(18:1(11Z)/20:4(5Z,8Z,11Z,14Z)) => PG(18:1(11Z)/20:4(5Z,8Z,11Z,14Z)) + Phosphate; catalyst: Protein tyrosine phosphatase, mitochondrial 1 (PTPMT1)
8. CDP-DG(22:5(7Z,10Z,13Z,16Z,19Z)/18:1(11Z)) + PG(18:1(11Z)/20:4(5Z,8Z,11Z,14Z)) => Cytidine monophosphate + CL(18:1(11Z)/20:4(5Z,8Z,11Z,14Z)/22:5(7Z,10Z,13Z,16Z,19Z)/18:1(11Z)); catalyst: CRLS1 protein (CRLS1)

Linked pathways
Glycolysis via Dihydroxyacetone phosphate

Proteins
Glycerol-3-phosphate dehydrogenase [NAD(+)], cytoplasmic (GPD1, Q5EA88); Phosphatidate cytidylyltransferase 2 (CDS2, A0JNC1); Dihydroxyacetone phosphate acyltransferase (GNPAT, A4IF87); CDP-diacylglycerol--glycerol-3-phosphate 3-phosphatidyltransferase, mitochondrial (PGS1, Q2KJ28); CRLS1 protein (CRLS1, A5PJS7); Protein tyrosine phosphatase, mitochondrial 1 (PTPMT1, Q2NKZ7); 1-acyl-sn-glycerol-3-phosphate acyltransferase delta (AGPAT4, Q5E9R2)

Metabolites
Arachidonyl-CoA; CDP-DG(18:1(11Z)/20:4(5Z,8Z,11Z,14Z)); CDP-DG(22:5(7Z,10Z,13Z,16Z,19Z)/18:1(11Z)); CL(18:1(11Z)/20:4(5Z,8Z,11Z,14Z)/22:5(7Z,10Z,13Z,16Z,19Z)/18:1(11Z)); Coenzyme A; Cytidine monophosphate; Cytidine triphosphate; Dihydroxyacetone phosphate; Glycerol 3-phosphate; Hydrogen Ion; LPA(18:1(11Z)/0:0); NAD; NADH; PA(18:1(11Z)/20:4(5Z,8Z,11Z,14Z)); PG(18:1(11Z)/20:4(5Z,8Z,11Z,14Z)); PGP(18:1(11Z)/20:4(5Z,8Z,11Z,14Z)); Phosphate; Pyrophosphate; Water; cis-Vaccenoyl-CoA

Description
Cardiolipin (CL) is an important component of the inner mitochondrial membrane where it constitutes about 20% of the total lipid composition. It is essential for the optimal function of numerous enzymes that are involved in mitochondrial energy metabolism. (Wikipedia) Cardiolipin biosynthesis occurs mainly in the mitochondria, but there also exists an alternative synthesis route for CDP-diacylglycerol that takes place in the endoplasmic reticulum. This second route may supplement this pathway. All membrane-localized enzymes are coloured dark green in the image. First, dihydroxyacetone phosphate (or glycerone phosphate) from glycolysis is used by the cytosolic enzyme glycerol-3-phosphate dehydrogenase [NAD(+)] to synthesize sn-glycerol 3-phosphate. Second, the mitochondrial outer membrane enzyme glycerol-3-phosphate acyltransferase esterifies an acyl-group to the sn-1 position of sn-glycerol 3-phosphate to form 1-acyl-sn-glycerol 3-phosphate (lysophosphatidic acid or LPA). Third, the enzyme 1-acyl-sn-glycerol-3-phosphate acyltransferase converts LPA into phosphatidic acid (PA or 1,2-diacyl-sn-glycerol 3-phosphate) by esterifying an acyl-group to the sn-2 position of the glycerol backbone. PA is then transferred to the inner mitochondrial membrane to continue cardiolipin synthesis. Fourth, magnesium-dependent phosphatidate cytidylyltransferase catalyzes the conversion of PA into CDP-diacylglycerol. Fifth, CDP-diacylglycerol--glycerol-3-phosphate 3-phosphatidyltransferase synthesizes phosphatidylglycerophosphate (PGP). Sixth, phosphatidylglycerophosphatase and protein-tyrosine phosphatase dephosphorylates PGP to form phosphatidylglycerol (PG). Last, cardiolipin synthase catalyzes the synthesis of cardiolipin by transferring a phosphatidyl group from a second CDP-diacylglycerol to PG. It requires a divalent metal cation cofactor.